Monobactam biosynthesis - Methanobrevibacter sp. TLL-48-HuF1
KEGG pathway metv00261
Organism: Methanobrevibacter sp. TLL-48-HuF1 (Prokaryotes > Archaea > Methanobacteriota > Methanobrevibacter)
Projected from a reference pathway through KEGG orthologs, so not all of it need apply to this organism.
Class: Metabolism > Biosynthesis of other secondary metabolites

Monobactams are beta-lactam antibiotics containing a monocyclic beta-lactam nucleus, which is structurally different from penicillin and cephalosporin core structures with another fused ring. This diagram shows biosynthesis of nocardicin A, a naturally occurring monobactam, via the pentapeptide formed by condensation of L-4-hydroxyphenylglycine (L-pHPG), L-arginine and L-serine. Other naturally occurring monobactams are also shown but the biosynthetic pathway is not yet fully characterized. Sulfazecin and other 3-aminomonobactamic acid derivatives are derived from serine or threonine, and tabtoxinine-beta-lactam is a phytotoxin. Aztreonam, a synthetic monobactam originally isolated as SQ 26,180 from Chromobacterium violaceum, is the first clinically used monobactam.

## Reactions
- L-Aspartate => 4-Phospho-L-aspartate. ATP + L-Aspartate <=> ADP + 4-Phospho-L-aspartate (R00480, EC 2.7.2.4). Catalysed by aspartate kinase: K4897_07335.
- Pyruvate + L-Aspartate 4-semialdehyde => (2S,4S)-4-Hydroxy-2,3,4,5-tetrahydrodipicolinate. L-Aspartate 4-semialdehyde + Pyruvate <=> (2S,4S)-4-Hydroxy-2,3,4,5-tetrahydrodipicolinate + H2O (R10147, EC 4.3.3.7). Catalysed by 4-hydroxy-tetrahydrodipicolinate synthase: dapA (K4897_07340).
- (2S,4S)-4-Hydroxy-2,3,4,5-tetrahydrodipicolinate => 2,3,4,5-Tetrahydrodipicolinate. 2,3,4,5-Tetrahydrodipicolinate + NAD+ + H2O <=> (2S,4S)-4-Hydroxy-2,3,4,5-tetrahydrodipicolinate + NADH + H+ (R04198, EC 1.17.1.8). Catalysed by 4-hydroxy-tetrahydrodipicolinate reductase: dapB (K4897_07345).
- (2S,4S)-4-Hydroxy-2,3,4,5-tetrahydrodipicolinate => 2,3,4,5-Tetrahydrodipicolinate. 2,3,4,5-Tetrahydrodipicolinate + NADP+ + H2O <=> (2S,4S)-4-Hydroxy-2,3,4,5-tetrahydrodipicolinate + NADPH + H+ (R04199, EC 1.17.1.8). Catalysed by 4-hydroxy-tetrahydrodipicolinate reductase: dapB.

## Other genes on the map
- asd (K4897_07350): aspartate-semialdehyde dehydrogenase [K00133; EC 1.2.1.11]
